# Phenylalanine metabolism - Lacticaseibacillus paracasei subsp. paracasei 8700:2
KEGG pathway lpi00360
Organism: Lacticaseibacillus paracasei subsp. paracasei 8700:2 (Prokaryotes > Bacteria > Bacilli > Lacticaseibacillus)
Projected from a reference pathway through KEGG orthologs, so not all of it need apply to this organism.
Class: Metabolism > Amino acid metabolism

[Reactions]
- Phenylpyruvate <=> L-Phenylalanine. L-Phenylalanine + 2-Oxoglutarate <=> Phenylpyruvate + L-Glutamate (R00694, EC 2.6.1.9). Catalysed by histidinol-phosphate aminotransferase: LBPG_00393, LBPG_00403.
- 2-Phenylacetamide => Phenylacetic acid. 2-Phenylacetamide + H2O <=> Phenylacetic acid + Ammonia (R02540, EC 3.5.1.4). Catalysed by amidase: LBPG_02201.
